De Novo Triacylglycerol Biosynthesis TG(8:0/i-14:0/a-15:0) (PW163893)

Organism: Bos taurus
Category: Metabolic
Propagated by homology from PW038491

Summary
A triglyceride (TG, triacylglycerol, TAG, or triacylglyceride) is an ester derived from glycerol and three fatty acids. Triglycerides are the main constituents of body fat in humans and other animals, as well as vegetable fat. They are also present in the blood to enable the bidirectional transference of adipose fat and blood glucose from the liver, and are a major component of human skin oils. (Wikipedia) De novo biosynthesis of triglycerides is also known as the phosphatidic acid pathway, and it is mainly associated with the liver and adipose tissue. All membrane-localized enzymes are coloured dark green in the image. First, dihydroxyacetone phosphate (or glycerone phosphate) from glycolysis is used by the cytosolic enzyme glycerol-3-phosphate dehydrogenase [NAD(+)] to synthesize sn-glycerol 3-phosphate. Second, the mitochondrial outer membrane enzyme glycerol-3-phosphate acyltransferase esterifies an acyl-group to the sn-1 position of sn-glycerol 3-phosphate to form 1-acyl-sn-glycerol 3-phosphate (lysophosphatidic acid or LPA). The next three steps are localized to the endoplasmic reticulum membrane. The enzyme 1-acyl-sn-glycerol-3-phosphate acyltransferase converts LPA into phosphatidic acid (1,2-diacyl-sn-glycerol 3-phosphate) by esterifying an acyl-group to the sn-2 position of the glycerol backbone. Next, magnesium-dependent phosphatidate phosphatase catalyzes the conversion of phosphatidic acid into diacylglycerol. Last, the enzyme diacylglycerol O-acyltransferase synthesizes triacylglycerol from diacylglycerol and a fatty acyl-CoA.

Proteins
Glycerol-3-phosphate dehydrogenase [NAD(+)], cytoplasmic (GPD1, Q5EA88)

Metabolites
Anteisopentadecanoyl-CoA; Coenzyme A; DG(8:0/i-14:0/0:0); Dihydroxyacetone phosphate; Glycerol 3-phosphate; Hydrogen Ion; Isotetradecanoyl-CoA; LysoPA(8:0/0:0); NAD; NADH; Octanoyl-CoA; PA(8:0/i-14:0); Phosphate; TG(8:0/i-14:0/a-15:0); Water

Reactions among these elements
1. Dihydroxyacetone phosphate + NADH => Glycerol 3-phosphate + NAD; catalysed by Glycerol-3-phosphate dehydrogenase [NAD(+)], cytoplasmic (GPD1)
2. Octanoyl-CoA + Glycerol 3-phosphate => Coenzyme A + LysoPA(8:0/0:0); catalysed by Glycerol-3-phosphate acyltransferase (GNPAT)
3. LysoPA(8:0/0:0) + Isotetradecanoyl-CoA => Coenzyme A + PA(8:0/i-14:0); catalysed by 1-Acyl-sn-glycerol-3-phosphate acyltransferase (AGPAT1)
4. PA(8:0/i-14:0) + Water => DG(8:0/i-14:0/0:0) + Phosphate; catalysed by Phosphatidate phosphatase
5. DG(8:0/i-14:0/0:0) + Anteisopentadecanoyl-CoA => TG(8:0/i-14:0/a-15:0) + Coenzyme A; catalysed by Diacylglycerol O-acyltransferase